Holdemania_filiformis_VPI_J1_31B_1_DSM_12042 (opencobra/cobratoolbox): Exchange/demand reaction
Organism: Holdemania filiformis
522 reactions and 113 genes.

1. Demand for ATP, Cytosolic
   ATP + H2O => ADP + H+ + phosphate  (cytosol)

2. DNA replication
   => DNA replication  (cytosol)
   Genes: (545696.5.peg.1247 and 545696.5.peg.1248) or (545696.5.peg.1325 and 545696.5.peg.622) or 545696.5.peg.1439 or 545696.5.peg.1483 or 545696.5.peg.1926 or (545696.5.peg.222 and 545696.5.peg.227) or 545696.5.peg.2339 or (545696.5.peg.2495 and 545696.5.peg.3530) or 545696.5.peg.2532 or 545696.5.peg.2634 or (545696.5.peg.2762 and 545696.5.peg.2763) or 545696.5.peg.2889 or 545696.5.peg.2895 or 545696.5.peg.2934 or 545696.5.peg.3050 or (545696.5.peg.3310 and 545696.5.peg.3311) or (545696.5.peg.629 and 545696.5.peg.630) or (545696.5.peg.756 and 545696.5.peg.757 and 545696.5.peg.760 and 545696.5.peg.761)

3. Protein biosynthesis
   => Protein biosynthesis  (cytosol)
   Genes: 545696.5.peg.1008 and 545696.5.peg.102 and 545696.5.peg.103 and 545696.5.peg.104 and 545696.5.peg.1130 and 545696.5.peg.1131 and 545696.5.peg.1148 and 545696.5.peg.1149 and 545696.5.peg.1150 and 545696.5.peg.1151 and 545696.5.peg.1152 and 545696.5.peg.1153 and 545696.5.peg.1154 and 545696.5.peg.1155 and 545696.5.peg.1156 and 545696.5.peg.1157 and 545696.5.peg.1158 and 545696.5.peg.1159 and 545696.5.peg.1160 and 545696.5.peg.1161 and 545696.5.peg.1162 and 545696.5.peg.1163 and 545696.5.peg.1164 and 545696.5.peg.1165 and 545696.5.peg.1166 and 545696.5.peg.1167 and 545696.5.peg.1172 and 545696.5.peg.1173 and 545696.5.peg.1174 and 545696.5.peg.1176 and 545696.5.peg.120 and 545696.5.peg.124 and 545696.5.peg.1276 and 545696.5.peg.1336 and 545696.5.peg.1472 and 545696.5.peg.1507 and 545696.5.peg.1508 and 545696.5.peg.1603 and 545696.5.peg.1613 and 545696.5.peg.1657 and 545696.5.peg.1714 and 545696.5.peg.1715 and 545696.5.peg.1867 and 545696.5.peg.1868 and 545696.5.peg.192 and 545696.5.peg.221 and 545696.5.peg.223 and 545696.5.peg.226 and 545696.5.peg.2320 and 545696.5.peg.2321 and 545696.5.peg.2362 and 545696.5.peg.2498 and 545696.5.peg.2553 and 545696.5.peg.2685 and 545696.5.peg.2687 and 545696.5.peg.2748 and 545696.5.peg.2794 and 545696.5.peg.2826 and 545696.5.peg.2847 and 545696.5.peg.2854 and 545696.5.peg.2944 and 545696.5.peg.2948 and 545696.5.peg.2953 and 545696.5.peg.3000 and 545696.5.peg.3054 and 545696.5.peg.3058 and 545696.5.peg.3079 and 545696.5.peg.3102 and 545696.5.peg.3199 and 545696.5.peg.3200 and 545696.5.peg.3201 and 545696.5.peg.627 and 545696.5.peg.682 and 545696.5.peg.767 and 545696.5.peg.935

4. RNA transcription
   => RNA transcription  (cytosol)
   Genes: 545696.5.peg.100 and 545696.5.peg.1175 and 545696.5.peg.1487 and 545696.5.peg.2720 and 545696.5.peg.2833 and 545696.5.peg.2935 and 545696.5.peg.3057 and 545696.5.peg.768 and 545696.5.peg.92 and 545696.5.peg.99

Boundary reactions, cytosol, leaves the system: 2-(Hydroxymethyl)phenol; Hydroquinone.

Boundary reactions, extracellular space, both ways: 12-Dehydrocholate; 3-Dehydrochenodeoxycholate; 3-Dehydrocholate; 7-Dehydrochenodeoxycholate; 3alpha,12alpha-Dihydroxy-7-oxo-5beta-cholanate; chenodeoxycholate; mucin-type O-glycan No 10; mucin-type O-glycan No 100; released mucin-type O-glycan No 100; mucin-type O-glycan No 101; released mucin-type O-glycan No 101; mucin-type O-glycan No 102; released mucin-type O-glycan No 102; mucin-type O-glycan No 103; released mucin-type O-glycan No 103; mucin-type O-glycan No 104; released mucin-type O-glycan No 104; mucin-type O-glycan No 105; released mucin-type O-glycan No 105; mucin-type O-glycan No 106; released mucin-type O-glycan No 106; mucin-type O-glycan No 107; released mucin-type O-glycan No 107; mucin-type O-glycan No 108; released mucin-type O-glycan No 108; mucin-type O-glycan No 109; released mucin-type O-glycan No 109; released mucin-type O-glycan No 10; mucin-type O-glycan No 110; released mucin-type O-glycan No 110; mucin-type O-glycan No 111; released mucin-type O-glycan No 111; mucin-type O-glycan No 112; released mucin-type O-glycan No 112; mucin-type O-glycan No 113; released mucin-type O-glycan No 113; mucin-type O-glycan No 114; released mucin-type O-glycan No 114; mucin-type O-glycan No 115; released mucin-type O-glycan No 115; mucin-type O-glycan No 116; released mucin-type O-glycan No 116; mucin-type O-glycan No 117; released mucin-type O-glycan No 117; mucin-type O-glycan No 118; released mucin-type O-glycan No 118; mucin-type O-glycan No 119; released mucin-type O-glycan No 119; mucin-type O-glycan No 12; mucin-type O-glycan No 120; released mucin-type O-glycan No 120; mucin-type O-glycan No 121; released mucin-type O-glycan No 121; mucin-type O-glycan No 122; released mucin-type O-glycan No 122; mucin-type O-glycan No 123; released mucin-type O-glycan No 123; mucin-type O-glycan No 124; released mucin-type O-glycan No 124; mucin-type O-glycan No 126; released mucin-type O-glycan No 126; mucin-type O-glycan No 127; released mucin-type O-glycan No 127; mucin-type O-glycan No 128; released mucin-type O-glycan No 128; mucin-type O-glycan No 129; released mucin-type O-glycan No 129; released mucin-type O-glycan No 12; mucin-type O-glycan No 13; mucin-type O-glycan No 130; released mucin-type O-glycan No 130; mucin-type O-glycan No 131; released mucin-type O-glycan No 131; mucin-type O-glycan No 132; released mucin-type O-glycan No 132; mucin-type O-glycan No 133; released mucin-type O-glycan No 133; mucin-type O-glycan No 134; released mucin-type O-glycan No 134; mucin-type O-glycan No 135; released mucin-type O-glycan No 135; mucin-type O-glycan No 136; released mucin-type O-glycan No 136; mucin-type O-glycan No 137; released mucin-type O-glycan No 137; mucin-type O-glycan No 138; released mucin-type O-glycan No 138; mucin-type O-glycan No 139; released mucin-type O-glycan No 139; released mucin-type O-glycan No 13; mucin-type O-glycan No 14; mucin-type O-glycan No 140; released mucin-type O-glycan No 140; mucin-type O-glycan No 141; released mucin-type O-glycan No 141; mucin-type O-glycan No 142; released mucin-type O-glycan No 142; mucin-type O-glycan No 143; released mucin-type O-glycan No 143; mucin-type O-glycan No 144; released mucin-type O-glycan No 144; mucin-type O-glycan No 145; released mucin-type O-glycan No 145; mucin-type O-glycan No 146; released mucin-type O-glycan No 146; mucin-type O-glycan No 147; released mucin-type O-glycan No 147; mucin-type O-glycan No 148; released mucin-type O-glycan No 148; mucin-type O-glycan No 149; released mucin-type O-glycan No 149; released mucin-type O-glycan No 14; mucin-type O-glycan No 15; mucin-type O-glycan No 150; released mucin-type O-glycan No 150; mucin-type O-glycan No 151; released mucin-type O-glycan No 151; mucin-type O-glycan No 152; released mucin-type O-glycan No 152; mucin-type O-glycan No 153; released mucin-type O-glycan No 153; mucin-type O-glycan No 154; released mucin-type O-glycan No 154; mucin-type O-glycan No 155; released mucin-type O-glycan No 155; mucin-type O-glycan No 156; released mucin-type O-glycan No 156; mucin-type O-glycan No 157; released mucin-type O-glycan No 157; mucin-type O-glycan No 158; released mucin-type O-glycan No 158; mucin-type O-glycan No 159; released mucin-type O-glycan No 159; released mucin-type O-glycan No 15; mucin-type O-glycan No 16; mucin-type O-glycan No 160; released mucin-type O-glycan No 160; mucin-type O-glycan No 161; released mucin-type O-glycan No 161; mucin-type O-glycan No 162; released mucin-type O-glycan No 162; mucin-type O-glycan No 163; released mucin-type O-glycan No 163; mucin-type O-glycan No 164; released mucin-type O-glycan No 164; mucin-type O-glycan No 165; released mucin-type O-glycan No 165; mucin-type O-glycan No 166; released mucin-type O-glycan No 166; mucin-type O-glycan No 167.

Boundary reactions, extracellular space, both ways: released mucin-type O-glycan No 167; mucin-type O-glycan No 168; released mucin-type O-glycan No 168; mucin-type O-glycan No 169; released mucin-type O-glycan No 169; released mucin-type O-glycan No 16; mucin-type O-glycan No 17; mucin-type O-glycan No 170; released mucin-type O-glycan No 170; mucin-type O-glycan No 171; released mucin-type O-glycan No 171; mucin-type O-glycan No 172; released mucin-type O-glycan No 172; mucin-type O-glycan No 173; released mucin-type O-glycan No 173; mucin-type O-glycan No 174; released mucin-type O-glycan No 174; mucin-type O-glycan No 175; released mucin-type O-glycan No 175; mucin-type O-glycan No 176; released mucin-type O-glycan No 176; mucin-type O-glycan No 177; released mucin-type O-glycan No 177; mucin-type O-glycan No 178; released mucin-type O-glycan No 178; mucin-type O-glycan No 179; released mucin-type O-glycan No 179; released mucin-type O-glycan No 17; mucin-type O-glycan No 18; mucin-type O-glycan No 180; released mucin-type O-glycan No 180; mucin-type O-glycan No 181; released mucin-type O-glycan No 181; mucin-type O-glycan No 182; released mucin-type O-glycan No 182; mucin-type O-glycan No 183; released mucin-type O-glycan No 183; mucin-type O-glycan No 185; released mucin-type O-glycan No 185; mucin-type O-glycan No 186; released mucin-type O-glycan No 186; mucin-type O-glycan No 187; released mucin-type O-glycan No 187; mucin-type O-glycan No 188; released mucin-type O-glycan No 188; mucin-type O-glycan No 189; released mucin-type O-glycan No 189; released mucin-type O-glycan No 18; mucin-type O-glycan No 19; mucin-type O-glycan No 190; released mucin-type O-glycan No 190; mucin-type O-glycan No 191; released mucin-type O-glycan No 191; mucin-type O-glycan No 192; released mucin-type O-glycan No 192; mucin-type O-glycan No 193; released mucin-type O-glycan No 193; mucin-type O-glycan No 194; released mucin-type O-glycan No 194; mucin-type O-glycan No 195; released mucin-type O-glycan No 195; mucin-type O-glycan No 196; released mucin-type O-glycan No 196; released mucin-type O-glycan No 19; mucin-type O-glycan No 2; mucin-type O-glycan No 20; released mucin-type O-glycan No 20; mucin-type O-glycan No 21; released mucin-type O-glycan No 21; mucin-type O-glycan No 22; released mucin-type O-glycan No 22; mucin-type O-glycan No 23; released mucin-type O-glycan No 23; mucin-type O-glycan No 24; released mucin-type O-glycan No 24; mucin-type O-glycan No 25; released mucin-type O-glycan No 25; mucin-type O-glycan No 26; released mucin-type O-glycan No 26; mucin-type O-glycan No 27; released mucin-type O-glycan No 27; mucin-type O-glycan No 28; released mucin-type O-glycan No 28; mucin-type O-glycan No 29; released mucin-type O-glycan No 29; released mucin-type O-glycan No 2; mucin-type O-glycan No 3; mucin-type O-glycan No 30; released mucin-type O-glycan No 30; mucin-type O-glycan No 31; released mucin-type O-glycan No 31; mucin-type O-glycan No 32; released mucin-type O-glycan No 32; mucin-type O-glycan No 33; released mucin-type O-glycan No 33; mucin-type O-glycan No 34; released mucin-type O-glycan No 34; mucin-type O-glycan No 35; released mucin-type O-glycan No 35; mucin-type O-glycan No 36; released mucin-type O-glycan No 36; mucin-type O-glycan No 37; released mucin-type O-glycan No 37; mucin-type O-glycan No 38; released mucin-type O-glycan No 38; mucin-type O-glycan No 39; released mucin-type O-glycan No 39; released mucin-type O-glycan No 3; mucin-type O-glycan No 4; mucin-type O-glycan No 40; released mucin-type O-glycan No 40; mucin-type O-glycan No 41; released mucin-type O-glycan No 41; mucin-type O-glycan No 42; released mucin-type O-glycan No 42; mucin-type O-glycan No 45; released mucin-type O-glycan No 45; mucin-type O-glycan No 46; released mucin-type O-glycan No 46; mucin-type O-glycan No 47; released mucin-type O-glycan No 47; mucin-type O-glycan No 48; released mucin-type O-glycan No 48; released mucin-type O-glycan No 4; mucin-type O-glycan No 5; mucin-type O-glycan No 50; released mucin-type O-glycan No 50; mucin-type O-glycan No 51; released mucin-type O-glycan No 51; mucin-type O-glycan No 53; released mucin-type O-glycan No 53; mucin-type O-glycan No 55; released mucin-type O-glycan No 55; mucin-type O-glycan No 56; released mucin-type O-glycan No 56; mucin-type O-glycan No 57; released mucin-type O-glycan No 57; mucin-type O-glycan No 58; released mucin-type O-glycan No 58; mucin-type O-glycan No 59; released mucin-type O-glycan No 59; released mucin-type O-glycan No 5; mucin-type O-glycan No 6; mucin-type O-glycan No 60; released mucin-type O-glycan No 60; mucin-type O-glycan No 61; released mucin-type O-glycan No 61; mucin-type O-glycan No 62; released mucin-type O-glycan No 62; mucin-type O-glycan No 63.

Boundary reactions, extracellular space, both ways: released mucin-type O-glycan No 63; mucin-type O-glycan No 64; released mucin-type O-glycan No 64; mucin-type O-glycan No 65; released mucin-type O-glycan No 65; mucin-type O-glycan No 66; released mucin-type O-glycan No 66; mucin-type O-glycan No 67; released mucin-type O-glycan No 67; mucin-type O-glycan No 68; released mucin-type O-glycan No 68; mucin-type O-glycan No 69; released mucin-type O-glycan No 69; released mucin-type O-glycan No 6; mucin-type O-glycan No 7; mucin-type O-glycan No 70; released mucin-type O-glycan No 70; mucin-type O-glycan No 71; released mucin-type O-glycan No 71; mucin-type O-glycan No 72; released mucin-type O-glycan No 72; mucin-type O-glycan No 73; released mucin-type O-glycan No 73; mucin-type O-glycan No 74; released mucin-type O-glycan No 74; mucin-type O-glycan No 75; released mucin-type O-glycan No 75; mucin-type O-glycan No 76; released mucin-type O-glycan No 76; mucin-type O-glycan No 77; released mucin-type O-glycan No 77; mucin-type O-glycan No 78; released mucin-type O-glycan No 78; mucin-type O-glycan No 79; released mucin-type O-glycan No 79; released mucin-type O-glycan No 7; mucin-type O-glycan No 8; mucin-type O-glycan No 80; released mucin-type O-glycan No 80; mucin-type O-glycan No 81; released mucin-type O-glycan No 81; mucin-type O-glycan No 82; released mucin-type O-glycan No 82; mucin-type O-glycan No 83; released mucin-type O-glycan No 83; mucin-type O-glycan No 84; released mucin-type O-glycan No 84; mucin-type O-glycan No 85; released mucin-type O-glycan No 85; mucin-type O-glycan No 86; released mucin-type O-glycan No 86; mucin-type O-glycan No 87; released mucin-type O-glycan No 87; mucin-type O-glycan No 88; released mucin-type O-glycan No 88; mucin-type O-glycan No 89; released mucin-type O-glycan No 89; released mucin-type O-glycan No 8; mucin-type O-glycan No 9; mucin-type O-glycan No 90; released mucin-type O-glycan No 90; mucin-type O-glycan No 91; released mucin-type O-glycan No 91; mucin-type O-glycan No 92; released mucin-type O-glycan No 92; mucin-type O-glycan No 93; released mucin-type O-glycan No 93; mucin-type O-glycan No 94; released mucin-type O-glycan No 94; mucin-type O-glycan No 95; released mucin-type O-glycan No 95; mucin-type O-glycan No 96; released mucin-type O-glycan No 96; mucin-type O-glycan No 97; released mucin-type O-glycan No 97; mucin-type O-glycan No 98; released mucin-type O-glycan No 98; mucin-type O-glycan No 99; released mucin-type O-glycan No 99; released mucin-type O-glycan No 9; T antigen (core 1); Tn antigen; acetate; acetaldehyde; N-acetyl-D-galactosamine; N-acetyl-D-glucosamine; Alpha-2,6-N-acetylneuraminate-N-acetylgalactosamine; Beta-1,3-N,N-diacetylgalactosamine; Beta-1,3-N-acetylglucosamine-N-acetylgalactosamine; Beta-1,6-N-acetylglucosamine-N-acetylgalactosamine; L-alanine; L-alanyl-L-aspartate; L-alanyl-L-glutamine; L-alanyl-L-glutamate; L-alanylglycine; L-alanyl-L-histidine; L-alanyl-L-leucine; L-alanyl-L-threonine; L-arabinose; Arbutin; L-argininium(1+); Arsenobetaine; L-asparagine; L-aspartate(1-); calcium(2+); Cadmium; cellobiose; L-cysteinylglycine; Choline; Cholate; Choline sulfate; Chloride; carbon dioxide; Co2+; Core 2; released Core 2; Core 3; Core 4; released Core 4; Core 5; Core 6; L-Carnitine; chromate; Cu2+; L-cysteine; Dextrin; ethanol; F1alpha; released F1alpha antigen; Fe2+; Fe3+; Ferrichrome; Formate; D-Fructose; L-fucose; D-Galactose; Beta-1,3-Galactose-N-acetylgalactosamine; galactitol; D-glucose; L-glutamine; L-glutamate(1-); Glycine; Glycyl-L-asparagine; Glycyl-L-aspartate; glycine betaine; Glycerol 3-phosphate; Gly-Cys; Glycyl-L-glutamine; Glycyl-L-glutamate; Glycylleucine.

Boundary reactions, extracellular space, both ways: Glycyl-L-methionine; Glycylphenylalanine; Glycylproline; Glycyl-L-tyrosine; GlcNAc-alpha-1,4-Core 1; released GlcNAc-alpha-1,4-Core 1; GlcNAc-alpha-1,4-Core 2; released GlcNAc-alpha-1,4-Core 2; proton; Water; Hg2+; L-histidine; Hypoxanthine; Isochenodeoxycholate; L-isoleucine; Isocholate; potassium; (R)-lactate; (S)-lactate; (S)-lactaldehyde; L-leucine; L-lysinium(1+); Maltose; Maltohexaose; maltotriose; D-Mannose; D-Methionine; L-methionine; L-methionyl-L-alanine; L-methionine-R-sulfoxide; L-Methionine Sulfoxide; magnesium; Mn2+; Sodium; Nicotinate; Ammonium; NMN; O2; Ornithine; Lead; L-phenylalanine; hydrogenphosphate; (R)-Pantothenate; Diphosphate; L-proline; Putrescine; Pyridoxal; Riboflavin; sialyl-T antigen; released sialyl-Tn antigen; sialyl-Tn antigen; Salicin; L-serine; sulfate; Spermidine; Succinate; Sucrose; L-threonine; Thymidine; L-tryptophan; L-tyrosine; uracil; Urea; L-valine; Zinc.

Boundary reactions, cytosol, both ways: Produced biomass.

Genes: 545696.5.peg.1247, 545696.5.peg.1248, 545696.5.peg.1325, 545696.5.peg.622, 545696.5.peg.1439, 545696.5.peg.1483, 545696.5.peg.1926, 545696.5.peg.222, 545696.5.peg.227, 545696.5.peg.2339, 545696.5.peg.2495, 545696.5.peg.3530, 545696.5.peg.2532, 545696.5.peg.2634, 545696.5.peg.2762, 545696.5.peg.2763, 545696.5.peg.2889, 545696.5.peg.2895, 545696.5.peg.2934, 545696.5.peg.3050, 545696.5.peg.3310, 545696.5.peg.3311, 545696.5.peg.629, 545696.5.peg.630, 545696.5.peg.756, 545696.5.peg.757, 545696.5.peg.760, 545696.5.peg.761, 545696.5.peg.1008, 545696.5.peg.102, 545696.5.peg.103, 545696.5.peg.104, 545696.5.peg.1130, 545696.5.peg.1131, 545696.5.peg.1148, 545696.5.peg.1149, 545696.5.peg.1150, 545696.5.peg.1151, 545696.5.peg.1152, 545696.5.peg.1153, 545696.5.peg.1154, 545696.5.peg.1155, 545696.5.peg.1156, 545696.5.peg.1157, 545696.5.peg.1158, 545696.5.peg.1159, 545696.5.peg.1160, 545696.5.peg.1161, 545696.5.peg.1162, 545696.5.peg.1163, 545696.5.peg.1164, 545696.5.peg.1165, 545696.5.peg.1166, 545696.5.peg.1167, 545696.5.peg.1172, 545696.5.peg.1173, 545696.5.peg.1174, 545696.5.peg.1176, 545696.5.peg.120, 545696.5.peg.124, 545696.5.peg.1276, 545696.5.peg.1336, 545696.5.peg.1472, 545696.5.peg.1507, 545696.5.peg.1508, 545696.5.peg.1603, 545696.5.peg.1613, 545696.5.peg.1657, 545696.5.peg.1714, 545696.5.peg.1715, 545696.5.peg.1867, 545696.5.peg.1868, 545696.5.peg.192, 545696.5.peg.221, 545696.5.peg.223, 545696.5.peg.226, 545696.5.peg.2320, 545696.5.peg.2321, 545696.5.peg.2362, 545696.5.peg.2498, 545696.5.peg.2553, 545696.5.peg.2685, 545696.5.peg.2687, 545696.5.peg.2748, 545696.5.peg.2794, 545696.5.peg.2826, 545696.5.peg.2847, 545696.5.peg.2854, 545696.5.peg.2944, 545696.5.peg.2948, 545696.5.peg.2953, 545696.5.peg.3000, 545696.5.peg.3054, 545696.5.peg.3058, 545696.5.peg.3079, 545696.5.peg.3102, 545696.5.peg.3199, 545696.5.peg.3200, 545696.5.peg.3201, 545696.5.peg.627, 545696.5.peg.682, 545696.5.peg.767, 545696.5.peg.935, 545696.5.peg.100, 545696.5.peg.1175, 545696.5.peg.1487, 545696.5.peg.2720, 545696.5.peg.2833, 545696.5.peg.2935, 545696.5.peg.3057, 545696.5.peg.768, 545696.5.peg.92, 545696.5.peg.99